Alanine, aspartate and glutamate metabolism in Limosilactobacillus reuteri
Subsystem of Lactobacillus reuteri strain KLR1004 (Tjmoutinho/Lactobacillus), a genome-scale metabolic model of Limosilactobacillus reuteri. It holds 10 reactions and 11 genes.
The model file names no subsystems; reactions are grouped by the subsystem or pathway that their identifiers have in BiGG, VMH, KEGG or MetaCyc, so a group may be only a fragment of its pathway.

1. Succinate-semialdehyde:NADP+ oxidoreductase (rxn00509_c), EC 1.2.1.16, 1.2.1.79
   H2O + NADP + 4-Oxobutanoate -> NADPH + Succinate + 2 H+  (cytosol)
   Genes: 1598_._295_._peg_._1997

2. N-Acetyl-L-aspartate amidohydrolase (rxn00345_c), EC 3.5.1.15
   H2O + N-Acetyl-L-aspartate <-> Acetate + L-Aspartate  (cytosol)
   Genes: 1598_._295_._peg_._2216

3. L-Aspartate:ammonia ligase (AMP-forming) (rxn00340_c), EC 6.3.1.1, 6.3.5.4
   ATP + NH3 + L-Aspartate -> PPi + AMP + 2 H+ + L-Asparagine  (cytosol)
   Genes: 1598_._295_._peg_._1284

4. L-Aspartate:2-oxoglutarate aminotransferase (rxn00260_c), EC 2.6.1.1
   2-Oxoglutarate + L-Aspartate <-> L-Glutamate + Oxaloacetate  (cytosol)
   Genes: 1598_._295_._peg_._1491 or 1598_._295_._peg_._1855 or 1598_._295_._peg_._2266

5. L-Glutamate:ammonia ligase (ADP-forming) (rxn00187_c), EC 6.3.1.2
   ATP + NH3 + L-Glutamate -> ADP + Phosphate + L-Glutamine + H+  (cytosol)
   Genes: 1598_._295_._peg_._1077

6. L-Glutamine amidohydrolase (rxn00189_c), EC 3.5.1.2, 3.5.1.38, 6.3.5.4
   H2O + L-Glutamine -> NH3 + L-Glutamate  (cytosol)
   Genes: 1598_._295_._peg_._897

7. L-Citrulline:L-aspartate ligase (AMP-forming) (rxn01434_c), EC 6.3.4.5
   ATP + L-Aspartate + Citrulline <-> PPi + AMP + 2 H+ + L-Argininosuccinate  (cytosol)
   Genes: 1598_._295_._peg_._1911

8. 2-(Nomega-L-arginino)succinate arginine-lyase (fumarate-forming) (rxn00802_c), EC 4.3.2.1
   L-Argininosuccinate <-> L-Arginine + Fumarate  (cytosol)
   Genes: 1598_._295_._peg_._1910

9. Succinate-semialdehyde:NAD+ oxidoreductase (rxn00508_c), EC 1.2.1.16, 1.2.1.24
   H2O + NAD + 4-Oxobutanoate -> NADH + Succinate + 2 H+  (cytosol)
   Genes: 1598_._295_._peg_._1997

10. Carbon-dioxide:ammonia ligase (ADP-forming,carbamate-phosphorylating) (rxn00113_c), EC 6.3.4.16, 6.3.4.16-
   H2O + 2 ATP + CO2 + NH3 <-> 2 ADP + Phosphate + 3 H+ + Carbamoylphosphate  (cytosol)
   Genes: 1598_._295_._peg_._473

Genes: 1598_._295_._peg_._1997, 1598_._295_._peg_._1910, 1598_._295_._peg_._2216, 1598_._295_._peg_._1284, 1598_._295_._peg_._1077, 1598_._295_._peg_._473, 1598_._295_._peg_._897, 1598_._295_._peg_._1491, 1598_._295_._peg_._1855, 1598_._295_._peg_._2266, 1598_._295_._peg_._1911